Path2Models BMID000000140209: Terpenoid backbone biosynthesis
Organism: Frankia sp. (strain EuI1c)
18 reactions and 37 genes.
The model assigns no subsystems; reactions are grouped by the KEGG pathway of their KEGG reaction, so a group may be only a fragment of its pathway. Arrows are two-way because the pipeline did not curate directions.

reaction | equation | compartment | EC | gene rule | PMID
Acetyl-CoA:acetyl-CoA C-acetyltransferase | CoA + acetoacetyl-CoA(4-) <-> 2 acetyl-CoA(4-) | intracellular | 2.3.1.16, 2.3.1.9 | FraEuI1c_0069 or FraEuI1c_0959 or FraEuI1c_1252 or FraEuI1c_1370 or FraEuI1c_1893 or FraEuI1c_2516 or FraEuI1c_3337 or FraEuI1c_3944 or FraEuI1c_5255 or FraEuI1c_5434 or FraEuI1c_5456 or FraEuI1c_5641 or FraEuI1c_5725 | -
1-Deoxy-D-xylulose-5-phosphate pyruvate-lyase (carboxylating) | H(+) + pyruvate + D-glyceraldehyde 3-phosphate <-> CO(2) + 1-deoxy-D-xylulose 5-phosphate(2-) | intracellular | 2.2.1.7 | FraEuI1c_2274 or MetaCyc_GHN6_2300_MONOMER | -
1-Deoxy-D-xylulose-5-phosphate isomeroreductase | H(+) + NADPH + 1-deoxy-D-xylulose 5-phosphate(2-) <-> 2-C-methyl-D-erythritol 4-phosphate(2-) + NADP(+) | intracellular | 1.1.1.267 | FraEuI1c_1087 or MetaCyc_GHN6_1106_MONOMER | -
CTP: 2-C-Methyl-D-erythritol 4-phosphate cytidylyltransferase | H(+) + diphosphate(3-) + 4-CDP-2-C-methyl-D-erythritol(2-) <-> H(+) + 2-C-methyl-D-erythritol 4-phosphate(2-) + CTP(3-) | intracellular | 2.7.7.60 | FraEuI1c_0380 or MetaCyc_GHN6_387_MONOMER | -
dimethyallyl diphosphate:NADP+ oxidoreductase | Dimethylallyl diphosphate + H2O + NADP(+) <-> H(+) + NADPH + 1-hydroxy-2-methyl-2-(E)-butenyl 4-diphosphate | intracellular | 1.17.1.2 | FraEuI1c_0692 or FraEuI1c_5916 or MetaCyc_GHN6_703_MONOMER or MetaCyc_GHN6_5957_MONOMER | -
(E)-4-hydroxy-3-methylbut-2-en-1-yl-diphosphate:oxidized ferredoxin oxidoreductase (hydrating) | H(+) + 2-C-methyl-D-erythritol 2,4-cyclic diphosphate(2-) + 2 reduced ferredoxin <-> 2 oxidized ferredoxin + H2O + 1-hydroxy-2-methyl-2-(E)-butenyl 4-diphosphate | intracellular | 1.17.7.1 | FraEuI1c_1090 or MetaCyc_GHN6_1109_MONOMER | -
R08210 | Dimethylallyl diphosphate + H2O + NAD(+) <-> H(+) + NADH(2-) + 1-hydroxy-2-methyl-2-(E)-butenyl 4-diphosphate | intracellular | 1.17.1.2 | FraEuI1c_0692 or FraEuI1c_5916 | -
isopentenyl-diphosphate:NAD(P)+ oxidoreductase | H2O + NADP(+) + Isopentenyl diphosphate <-> H(+) + NADPH + 1-hydroxy-2-methyl-2-(E)-butenyl 4-diphosphate | intracellular | 1.17.1.2 | FraEuI1c_0692 or FraEuI1c_5916 or MetaCyc_GHN6_703_MONOMER or MetaCyc_GHN6_5957_MONOMER | -
isopentenyl-diphosphate:NAD+ oxidoreductase | H2O + NAD(+) + Isopentenyl diphosphate <-> H(+) + NADH(2-) + 1-hydroxy-2-methyl-2-(E)-butenyl 4-diphosphate | intracellular | 1.17.1.2 | FraEuI1c_0692 or FraEuI1c_5916 | -
geranylgeranyl reductase | H(+) + Geranylgeranyl diphosphate + 3 NADPH <-> 3 NADP(+) + Phytyl diphosphate | intracellular | 1.3.1.83 | MetaCyc_GHN6_111_MONOMER or MetaCyc_GHN6_6191_MONOMER or MetaCyc_GHN6_6321_MONOMER | -
ATP:4-(Cytidine 5'-diphospho)-2-C-methyl-D-erythritol 2-phosphotransferase | H(+) + 4-CDP-2-C-methyl-D-erythritol 2-phosphate + ADP <-> 4-CDP-2-C-methyl-D-erythritol(2-) + ATP | intracellular | 2.7.1.148 | FraEuI1c_0622 or MetaCyc_GHN6_632_MONOMER | -
2-Phospho-4-(cytidine 5'-diphospho)-2-C-methyl-D-erythritol CMP-lyase (cyclizing) | 4-CDP-2-C-methyl-D-erythritol 2-phosphate <-> 2-C-methyl-D-erythritol 2,4-cyclic diphosphate(2-) + CMP | intracellular | 4.6.1.12 | FraEuI1c_0381 or MetaCyc_GHN6_388_MONOMER | -
Isopentenyl-diphosphate delta3-delta2-isomerase | Dimethylallyl diphosphate <-> Isopentenyl diphosphate | intracellular | 5.3.3.2 | - | -
GPPSYN-RXN | Dimethylallyl diphosphate + Isopentenyl diphosphate <-> Geranyl diphosphate + diphosphate(3-) | intracellular | 2.5.1.1, 2.5.1.10, 2.5.1.29 | FraEuI1c_2765 or FraEuI1c_5918 | -
Geranyl-diphosphate:isopentenyl-diphosphate geranyltrans-transferase | Geranyl diphosphate + Isopentenyl diphosphate <-> diphosphate(3-) + Farnesyl diphosphate | intracellular | 2.5.1.1, 2.5.1.10, 2.5.1.29 | FraEuI1c_2765 or FraEuI1c_5918 | -
(2E,6E)-farnesyl-diphosphate:isopentenyl-diphosphate cistransferase (adding 8 isopentenyl units) | Farnesyl diphosphate + 8 Isopentenyl diphosphate <-> 8 diphosphate(3-) + Undecaprenyl diphosphate | intracellular | 2.5.1.31 | FraEuI1c_2207 or MetaCyc_GHN6_2233_MONOMER | -
trans,trans-Farnesyl-diphosphate:isopentenyl-diphosphate farnesyltranstransferase | Farnesyl diphosphate + Isopentenyl diphosphate <-> diphosphate(3-) + Geranylgeranyl diphosphate | intracellular | 2.5.1.29 | FraEuI1c_2765 or FraEuI1c_5918 | -
(2E,6E)-farnesyl-diphosphate:isopentenyl-diphosphate farnesyltranstransferase (adding 4 isopentenyl units) | Farnesyl diphosphate + 4 Isopentenyl diphosphate <-> 4 diphosphate(3-) + all-trans-Heptaprenyl diphosphate | intracellular | 2.5.1.30 | FraEuI1c_6260 | -